# Cardiolipin Biosynthesis CL(a-13:0/a-15:0/18:2(9Z,11Z)/i-21:0) (SMP0043982, PW044886)

Organism: Homo sapiens
Category: Disease

## Summary
Cardiolipin (CL) is an important component of the inner mitochondrial membrane where it constitutes about 20% of the total lipid composition. It is essential for the optimal function of numerous enzymes that are involved in mitochondrial energy metabolism. (Wikipedia) Cardiolipin biosynthesis occurs mainly in the mitochondria, but there also exists an alternative synthesis route for CDP-diacylglycerol that takes place in the endoplasmic reticulum. This second route may supplement this pathway. All membrane-localized enzymes are coloured dark green in the image. First, dihydroxyacetone phosphate (or glycerone phosphate) from glycolysis is used by the cytosolic enzyme glycerol-3-phosphate dehydrogenase [NAD(+)] to synthesize sn-glycerol 3-phosphate. Second, the mitochondrial outer membrane enzyme glycerol-3-phosphate acyltransferase esterifies an acyl-group to the sn-1 position of sn-glycerol 3-phosphate to form 1-acyl-sn-glycerol 3-phosphate (lysophosphatidic acid or LPA). Third, the enzyme 1-acyl-sn-glycerol-3-phosphate acyltransferase converts LPA into phosphatidic acid (PA or 1,2-diacyl-sn-glycerol 3-phosphate) by esterifying an acyl-group to the sn-2 position of the glycerol backbone. PA is then transferred to the inner mitochondrial membrane to continue cardiolipin synthesis. Fourth, magnesium-dependent phosphatidate cytidylyltransferase catalyzes the conversion of PA into CDP-diacylglycerol. Fifth, CDP-diacylglycerol--glycerol-3-phosphate 3-phosphatidyltransferase synthesizes phosphatidylglycerophosphate (PGP). Sixth, phosphatidylglycerophosphatase and protein-tyrosine phosphatase dephosphorylates PGP to form phosphatidylglycerol (PG). Last, cardiolipin synthase catalyzes the synthesis of cardiolipin by transferring a phosphatidyl group from a second CDP-diacylglycerol to PG. It requires a divalent metal cation cofactor. Newly synthesized cardiolipins undergo remodeling, a process carried out by the enzyme tafazzin. A mutated tafazzin gene disrupts this post-synthetic remodeling and causes Barth syndrome (BTHS), an X-linked human disease (PMID: 16973164). BTHS patients seem to lack acyl specificity and consequently, many potential cardiolipin species can exist (PMID: 16226238).

## Proteins
Phosphatidate cytidylyltransferase 2 (CDS2, O95674); Cardiolipin synthase (CRLS1, Q9UJA2); CDP-diacylglycerol--glycerol-3-phosphate 3-phosphatidyltransferase, mitochondrial (PGS1, Q32NB8); Glycerol-3-phosphate acyltransferase 1, mitochondrial (GPAM, Q9HCL2); Glycerol-3-phosphate dehydrogenase [NAD(+)], cytoplasmic (GPD1, P21695); Phosphatidylglycerophosphatase and protein-tyrosine phosphatase 1 (PTPMT1, Q8WUK0); 1-acyl-sn-glycerol-3-phosphate acyltransferase epsilon (AGPAT5, Q9NUQ2)

## Metabolites
Anteisopentadecanoyl-CoA; Anteisotridecanoyl-CoA; CDP-DG(18:2(9Z,11Z)/i-21:0); CDP-DG(a-13:0/a-15:0); CL(a-13:0/a-15:0/18:2(9Z,11Z)/i-21:0); Coenzyme A; Cytidine monophosphate; Cytidine triphosphate; Dihydroxyacetone phosphate; Glycerol 3-phosphate; Hydrogen Ion; LPA(a-13:0/0:0); NAD; NADH; PA(a-13:0/a-15:0); PG(a-13:0/a-15:0); PGP(a-13:0/a-15:0); Phosphate; Pyrophosphate; Water

## Reactions
1. NADH + Dihydroxyacetone phosphate + Hydrogen Ion => NAD + Glycerol 3-phosphate; catalysed by Glycerol-3-phosphate dehydrogenase [NAD(+)], cytoplasmic (GPD1)
2. Anteisotridecanoyl-CoA + Glycerol 3-phosphate => Coenzyme A + LPA(a-13:0/0:0); catalysed by Glycerol-3-phosphate acyltransferase 1, mitochondrial (GPAM)
3. Anteisopentadecanoyl-CoA + LPA(a-13:0/0:0) => Coenzyme A + PA(a-13:0/a-15:0); catalysed by 1-acyl-sn-glycerol-3-phosphate acyltransferase epsilon (AGPAT5)
4. Cytidine triphosphate + PA(a-13:0/a-15:0) => CDP-DG(a-13:0/a-15:0) + Pyrophosphate; catalysed by Phosphatidate cytidylyltransferase 2 (CDS2); EC 2.7.7.41
5. CDP-DG(a-13:0/a-15:0) + Glycerol 3-phosphate => Cytidine monophosphate + PGP(a-13:0/a-15:0); catalysed by CDP-diacylglycerol--glycerol-3-phosphate 3-phosphatidyltransferase, mitochondrial (PGS1); EC 2.7.8.5
6. Water + PGP(a-13:0/a-15:0) => PG(a-13:0/a-15:0) + Phosphate; catalysed by Phosphatidylglycerophosphatase and protein-tyrosine phosphatase 1 (PTPMT1)
7. PG(a-13:0/a-15:0) + CDP-DG(18:2(9Z,11Z)/i-21:0) => Cytidine monophosphate + CL(a-13:0/a-15:0/18:2(9Z,11Z)/i-21:0); catalysed by Cardiolipin synthase (CRLS1)

## Linked pathways
Glycolysis via Dihydroxyacetone phosphate

## References
PMID 16678169, PMID 21173190, PMID 22409430, PMID 18238778, PMID 16460752, PMID 24549054, PMID 7772607, PMID 14702039, PMID 17974005